Vitamin B6 metabolism in Propionibacterium acnes (strain KPA171202 / DSM 16379)
Subsystem of Path2Models BMID000000141310, a genome-scale metabolic model of Propionibacterium acnes (strain KPA171202 / DSM 16379). It holds 16 reactions and 12 genes.
The model assigns no subsystems; reactions are grouped by the KEGG pathway of their KEGG reaction, so a group may be only a fragment of its pathway. Arrows are two-way because the pipeline did not curate directions.

reaction | equation | compartment | EC | gene rule | PMID
ATP:pyridoxal 5'-phosphotransferase | H(+) + pyridoxamine 5'-phosphate(1-) + ADP ⇌ ATP + pyridoxaminium(1+) | intracellular | 2.7.1.35 | PPA1225 or PPA1712 or MetaCyc_GHO9_1239_MONOMER | -
pyridoxamine-5'-phosphate phosphohydrolase | H2O + pyridoxamine 5'-phosphate(1-) ⇌ pyridoxaminium(1+) + phosphate | intracellular | 3.1.3.74 | PPA1225 or PPA1712 | -
ATP:pyridoxine 5'-phosphotransferase | H(+) + pyridoxine 5'-phosphate(2-) + ADP ⇌ ATP + pyridoxine | intracellular | 2.7.1.-, 2.7.1.35 | PPA1225 or PPA1712 | -
pyridoxine-5'-phosphate phosphohydrolase | H2O + pyridoxine 5'-phosphate(2-) ⇌ pyridoxine + phosphate | intracellular | 3.1.3.74 | PPA1225 or PPA1712 | -
pyridoxine 5'-phosphate synthase | H(+) + 2 H2O + pyridoxine 5'-phosphate(2-) + phosphate ⇌ 3-ammonio-2-oxopropyl phosphate(1-) + 1-deoxy-D-xylulose 5-phosphate(2-) | intracellular | 2.6.99.2 | - | -
R07406 | 2 H(+) + (2S)-2-amino-3-oxo-4-(phosphonatooxy)butanoate ⇌ 3-ammonio-2-oxopropyl phosphate(1-) + CO(2) | intracellular | 1.1.1.262 | - | -
Pyridoxine 5-phosphate:oxygen oxidoreductase | dioxygen + pyridoxine 5'-phosphate(2-) ⇌ pyridoxal 5'-phosphate + hydrogen peroxide | intracellular | 1.4.3.5 | - | -
Pyridoxal 5-phosphate synthase | H(+) + pyridoxal 5'-phosphate + 3 H2O + L-glutamate + phosphate ⇌ D-ribulose 5-phosphate(2-) + L-glutamine zwitterion + D-glyceraldehyde 3-phosphate | intracellular | 4.3.3.6 | PPA0966 or PPA0965 | -
ATP:pyridoxal 5'-phosphotransferase | H(+) + pyridoxal 5'-phosphate + ADP ⇌ ATP + pyridoxal | intracellular | 2.7.1.35 | PPA1225 or PPA1712 or MetaCyc_GHO9_1239_MONOMER | -
pyridoxal-5'-phosphate phosphohydrolase | pyridoxal + phosphate ⇌ pyridoxal 5'-phosphate + H2O | intracellular | 3.1.3.74 | PPA1225 or PPA1712 | -
Pyridoxamine-5'-phosphate:oxygen oxidoreductase (deaminating) | H2O + pyridoxamine 5'-phosphate(1-) + dioxygen ⇌ NH4(+) + pyridoxal 5'-phosphate + hydrogen peroxide | intracellular | 1.4.3.5 | - | -
O-Phospho-4-hydroxy-L-threonine phospho-lyase (adding water) | H2O + 4-(phosphonooxy)-L-threonine ⇌ 4-hydroxy-L-threonine + phosphate | intracellular | 4.2.3.1 | PPA1257 | -
NAD-dependent threonine 4-phosphate dehydrogenase | 2 H(+) + NADH(2-) + (2S)-2-amino-3-oxo-4-(phosphonatooxy)butanoate ⇌ 4-(phosphonooxy)-L-threonine + NAD(+) | intracellular | 1.1.1.262 | PPA0296 or MetaCyc_GHO9_298_MONOMER | -
4-phospho-D-erythronate:NAD+ 2-oxidoreductase | H(+) + NADH(2-) + (R)-3-hydroxy-2-oxo-4-(phosphonatoooxy)butanoate ⇌ 4-O-phosphonato-D-erythronate(3-) + NAD(+) | intracellular | 1.1.1.290 | MetaCyc_GHO9_2259_MONOMER | -
D-erythrose 4-phosphate:NAD+ oxidoreductase | H2O + D-erythrose 4-phosphate(2-) + NAD(+) ⇌ 2 H(+) + NADH(2-) + 4-O-phosphonato-D-erythronate(3-) | intracellular | 1.2.1.72 | MetaCyc_GHO9_826_MONOMER | -
O-Phospho-4-hydroxy-L-threonine:2-oxoglutarate aminotransferase | 2-oxoglutarate + 4-(phosphonooxy)-L-threonine ⇌ (R)-3-hydroxy-2-oxo-4-(phosphonatoooxy)butanoate + L-glutamate | intracellular | 2.6.1.52 | PPA0483 or MetaCyc_GHO9_481_MONOMER | -